One subsystem of Model Exported from COBRA Toolbox (gibbslab/GSMs), a genome-scale metabolic model of an organism or community that the file does not name: 24 reactions and 38 genes.
The model file names no subsystems; reactions are grouped by the subsystem or pathway that their identifiers have in BiGG, VMH, KEGG or MetaCyc, so a group may be only a fragment of its pathway.

- UDP_glucose ⇌ UDP_D_galactose in the cytosol. UDPglucose 4-epimerase, encoded by 102577764 and 102577748 and 102580464.
- UDP_glucose + alpha_D_Galactose 1_phosphate ⇌ UDP_D_galactose + D_Glucose 1_phosphate in the cytosol. UDPglucose:alpha-D-galactose-1-phosphate uridylyltransferase, encoded by 102597864.
- ATP[c] +alpha_D_Galactose → ADP + alpha_D_Galactose 1_phosphate in the cytosol. ATP:D-galactose 1-phosphotransferase, no gene assigned.
- UTP + alpha_D_Galactose 1_phosphate → Diphosphate + UDP_alpha_D_galactose in the cytosol. UTP:alpha-D-hexose-1-phosphate uridylyltransferase, encoded by 102596087.
- UDP_alpha_D_galactose ⇌ UDP + Galactan in the cytosol. rxn05852, no gene assigned.
- H2O + Galactan → D_Galactose in the cytosol. Galactan galactohydrolase, encoded by 102585159.
- NADH + H+ + D_Galactose ⇌ NAD+ + Galactitol in the cytosol. D-Galactose:NAD+ 1-oxidoreductase, encoded by 102596820 and 107058339.
- H+ + NADPH + D_Galactose ⇌ NADP+ + Galactitol in the cytosol. D-Galactose:NADP+ 1-oxidoreductase, encoded by 102596820 and 107058339.
- H2O + 3_beta_D_Galactosyl_sn_glycerol ⇌ D_Galactose + Glycerol in the cytosol. Galactosylglycerol galactohydrolase, encoded by 102582623 and 102601840 and 102601663.
- H2O + Epimelibiose ⇌ D_Mannose + D_Galactose in the cytosol. Epimelibiose galactohydrolase, encoded by 102582623 and 102601840 and 102601663.
- H2O + Lactose ⇌ alpha_D_Glucose + D_Galactose in the cytosol. Lactose galactohydrolase, encoded by 102585159 or 102586853.
- H2O + Melibiitol ⇌ D_Sorbitol + D_Galactose in the cytosol. Melibiitol galactohydrolase, encoded by 102582623 and 102601840 and 102601663.
- H2O + Melibiose ⇌ D_Glucose + D_Galactose in the cytosol. alpha-D-Glucoside glucohydrolase, encoded by 102582623 and 102601840 and 102601663.
- D_Galactose → alpha_D_Galactose in the cytosol. R10619, encoded by 102590459 and 102590807 and 102593955 and 102585025 and 102590141.
- H2O + Melibiose ⇌ D_Glucose + D_Galactose in the cytosol. alpha-D-Glucoside glucohydrolase, encoded by 102582623 and 102601840 and 102601663.
- H2O + Sucrose ⇌ D_Glucose + D_Fructose in the cytosol. alpha-D-Glucoside glucohydrolase, encoded by 102597879 and 102581005.
- H2O + Raffinose ⇌ D_Fructose + Melibiose in the cytosol. Raffinose fructohydrolase, encoded by 102591602 and 102604560 and 102604100 and 102577489 and 102604230 and 102581558 and 102595603 and 102595942 and 102594044 and 102584355 and 102603762.
- ATP + D_Tagatose 6_phosphate → ADP + D_Tagatose 1,6_bisphosphate in the cytosol. ATP:D-tagatose-6-phosphate 1-phosphotransferase, encoded by 102597696 and 102581441 and 102595575 and 102581128 and 102593810 and 102586088 and 102590756 and 102601740.
- D_Tagatose 6_phosphate + CTP ⇌ D_Tagatose 1,6_bisphosphate + CDP in the cytosol. CTP:D-Tagatose 6-phosphate 1-phosphotransferase, encoded by 102597696 and 102581441 and 102595575 and 102581128 and 102593810 and 102586088 and 102590756 and 102601740.
- UTP + D_Tagatose 6_phosphate ⇌ UDP + D_Tagatose 1,6_bisphosphate in the cytosol. UTP:D-Tagatose 6-phosphate 1-phosphotransferase, encoded by 102597696 and 102581441 and 102595575 and 102581128 and 102593810 and 102586088 and 102590756 and 102601740.
- ITP + D_Tagatose 6_phosphate ⇌ IDP + D_Tagatose 1,6_bisphosphate in the cytosol. ITP:D-Tagatose 6-phosphate 1-phosphotransferase, encoded by 102597696 and 102581441 and 102595575 and 102581128 and 102593810 and 102586088 and 102590756 and 102601740.
- H2O + Stachyose → D_Galactose + Raffinose in the cytosol. a-galactosidase (stachyose), encoded by 102582623 and 102601840 and 102601663.
- H2O + Raffinose → D_Galactose + Sucrose in the cytosol. Raffinose galactohydrolase, encoded by 102582623 and 102601840 and 102601663.
- H2O + Sucrose → D_Glucose + D_Fructose in the cytosol. alpha-D-Glucoside glucohydrolase, encoded by 102597879 and 102581005.

Genes: 102577764, 102577748, 102580464, 102596087, 102597864, 102596820, 107058339, 102582623, 102601840, 102601663, 102585159, 102586853, 102597696, 102581441, 102595575, 102581128, 102593810, 102586088, 102590756, 102601740, 102597879, 102581005, 102590459, 102590807, 102593955, 102585025, 102590141, 102591602, 102604560, 102604100, 102577489, 102604230, 102581558, 102595603, 102595942, 102594044, 102584355, 102603762

Subsystem: Galactose metabolism